Pentose phosphate pathway in Escherichia coli 2860050
Subsystem of AGORA2 Escherichia coli 2860050, a genome-scale metabolic model of Escherichia coli 2860050, version 2.01. It holds 31 reactions and 41 genes.

1. 5-dehydro-D-gluconate reductase, EC 1.1.1.69
   5-Dehydro-D-gluconate + H+ + NADPH <=> D-gluconate + NADP+  (cytosol)

2. Gluconate dehydratase, EC 4.2.1.39
   D-gluconate => 2-Dehydro-3-deoxy-D-gluconate + H2O  (cytosol)
   Genes: WP_001273741.1

3. gluconokinase, EC 2.7.1.12
   ATP + D-gluconate => 6-Phospho-D-gluconate + ADP + H+  (cytosol)
   Genes: (WP_000108330.1 or EC2860050_RS19495) or (EC2860050_RS19495 or WP_000108330.1)

4. 6-phosphogluconate dehydratase, EC 4.2.1.12
   6-Phospho-D-gluconate => 2-Dehydro-3-deoxy-D-gluconate 6-phosphate + H2O  (cytosol)
   Genes: 1116021.3.2111_2.peg

5. 2-dehydro-3-deoxy-phosphogluconate aldolase, EC 4.1.2.14
   2-Dehydro-3-deoxy-D-gluconate 6-phosphate => Glyceraldehyde 3-phosphate + Pyruvate  (cytosol)

6. 2-Deoxy-D-ribose-5-phosphate acetaldehyde-lyase, EC 4.1.2.4
   2-deoxy-D-ribose 5-phosphate(2-) <=> Acetaldehyde + Glyceraldehyde 3-phosphate  (cytosol)
   Genes: EC2860050_RS24900

7. Transaldolase, EC 2.2.1.2
   Glyceraldehyde 3-phosphate + Sedoheptulose 7-phosphate <=> D-Erythrose 4-phosphate + D-Fructose 6-phosphate  (cytosol)
   Genes: 1116021.3.2712_41.peg or 1116021.3.4_41.peg

8. Sedoheptulose 1,7-bisphosphate D-glyceraldehyde-3-phosphate-lyase, EC 4.1.2.13
   Sedoheptulose 1,7-bisphosphate <=> Dihydroxyacetone phosphate + D-Erythrose 4-phosphate  (cytosol)
   Genes: EC2860050_RS16415 or EC2860050_RS11985

9. Transketolase, EC 2.2.1.1
   D-Erythrose 4-phosphate + D-xylulose 5-phosphate(2-) <=> D-Fructose 6-phosphate + Glyceraldehyde 3-phosphate  (cytosol)
   Genes: 1116021.3.2713_42.peg or 1116021.3.3253_42.peg

10. D-xylulose-5-phosphate:thiamin diphosphate glycolaldehydetransferase
   H+ + Thiamine diphosphate + D-xylulose 5-phosphate(2-) <=> alpha,beta-Dihydroxyethyl-ThDP + Glyceraldehyde 3-phosphate  (cytosol)
   Genes: WP_000006806.1

11. Transketolase, EC 2.2.1.1
   alpha-D-Ribose 5-phosphate + D-xylulose 5-phosphate(2-) <=> Glyceraldehyde 3-phosphate + Sedoheptulose 7-phosphate  (cytosol)
   Genes: 1116021.3.2713_42.peg or 1116021.3.3253_42.peg

12. ATPSedoheptulose 7-phosphate 1-phosphotransferase, EC 2.7.1.11
   ATP + Sedoheptulose 7-phosphate => ADP + H+ + Sedoheptulose 1,7-bisphosphate  (cytosol)
   Genes: EC2860050_RS04405

13. Phosphogluconate Dehydrogenase, EC 1.1.1.351, 1.1.1.44
   6-Phospho-D-gluconate + NADP+ => CO2 + NADPH + D-ribulose 5-phosphate(2-)  (cytosol)
   Genes: 1116021.3.2290_18.peg

14. Ribulose 5-Phosphate 3-Epimerase, EC 5.1.3.1
   D-ribulose 5-phosphate(2-) <=> D-xylulose 5-phosphate(2-)  (cytosol)
   Genes: (WP_001644107.1 or EC2860050_RS19230) or (EC2860050_RS11650 or WP_001100786.1)

15. Ribose-5-Phosphate Isomerase, EC 5.3.1.6
   alpha-D-Ribose 5-phosphate <=> D-ribulose 5-phosphate(2-)  (cytosol)
   Genes: 1116021.3.4517_40.peg

16. Deoxyribokinase, EC 2.7.1.15
   ATP + 2-deoxy-D-ribose => 2-deoxy-D-ribose 5-phosphate(2-) + ADP + H+  (cytosol)
   Genes: WP_001300603.1 or EC2860050_RS21170 or WP_000621656.1

17. 2-Deoxy-D-Ribose 1-Phosphate 1, 5-Phosphomutase Ec:5.4.2.7
   2-Deoxy-D-ribose 1-phosphate <=> 2-deoxy-D-ribose 5-phosphate(2-)  (cytosol)
   Genes: (WP_000090635.1 or WP_001390957.1 or EC2860050_RS24910) or EC2860050_RS23200

18. beta-D-Glucose-6-phosphateNADP+ 1-oxoreductase, EC 1.1.1.49
   beta-D-glucose 6-phosphate + NADP+ <=> 6-phospho-D-glucono-1,5-lactone + H+ + NADPH  (cytosol)
   Genes: 1116021.3.2112_46.peg

19. 6-Phosphogluconolactonase, EC 3.1.1.31
   6-phospho-D-glucono-1,5-lactone + H2O => 6-Phospho-D-gluconate + H+  (cytosol)
   Genes: 1116021.3.741_32.peg

20. glucose 6-phosphate dehydrogenase
   D-Glucose 6-phosphate + NADP+ => 6-phospho-D-glucono-1,5-lactone + H+ + NADPH  (cytosol)
   Genes: 1116021.3.2112_46.peg

21. Glucose dehydrogenase (ubiquinone-8 as acceptor), periplasmatic
   D-glucose [periplasm] + H2O [periplasm] + Ubiquinone-8 [cytosol] => D-gluconate [periplasm] + H+ [periplasm] + Ubiquinol-8 [cytosol]

22. beta-D-Glucose:quinone 1-oxoreductase (menaquinone)
   beta D-glucose + Menaquinone 8 <=> Gluconolactone + Menaquinol 8  (cytosol)
   Genes: 1116021.3.120_17.peg

23. beta-D-Glucose:quinone 1-oxoreductase (ubiquinone), irreversible
   beta D-glucose + Ubiquinone-8 => Gluconolactone + Ubiquinol-8  (cytosol)
   Genes: 1116021.3.120_17.peg

24. ATP:Sedoheptulose 1-Phosphotransferase, EC 2.7.1.3
   Sedoheptulose + ATP <=> Sedoheptulose 1-phosphate + ADP + H+  (cytosol)
   Genes: EC2860050_RS18730

25. L-idonate 5-dehydrogenase, EC 1.1.1.264
   5-Dehydro-D-gluconate + H+ + NADH <=> L-Idonate + NAD+  (cytosol)

26. Phosphopentomutase, EC 5.4.2.-, 5.4.2.2, 5.4.2.7
   alpha-D-Ribose 1-phosphate <=> alpha-D-Ribose 5-phosphate  (cytosol)
   Genes: (EC2860050_RS24910 or WP_001390957.1 or WP_000090635.1) or (WP_000775799.1 or EC2860050_RS07615) or EC2860050_RS23200

27. Phosphoribosylpyrophosphate Synthetase, EC 2.7.6.1
   ATP + alpha-D-Ribose 5-phosphate <=> AMP + H+ + 5-Phospho-alpha-D-ribose 1-diphosphate  (cytosol)
   Genes: EC2860050_RS06850 or WP_001298109.1

28. Ribokinase, EC 2.7.1.15
   ATP + D-ribose => ADP + H+ + alpha-D-Ribose 5-phosphate  (cytosol)
   Genes: EC2860050_RS21170 or WP_001300603.1 or WP_000621656.1

29. D-Ribulokinase, EC 2.7.1.47
   ATP + D-ribulose => ADP + H+ + D-ribulose 5-phosphate(2-)  (cytosol)
   Genes: (WP_001552258.1 or EC2860050_RS00290) or (WP_000551481.1 or EC2860050_RS15710) or (EC2860050_RS12020 or WP_001195602.1)

30. L-ribulokinase (L-ribulose), EC 2.7.1.16
   ATP + L-Ribulose => ADP + H+ + L-Ribulose 5-phosphate  (cytosol)
   Genes: EC2860050_RS00290 or WP_001552258.1

31. Xylulokinase, EC 2.7.1.17
   ATP + D-xylulose => ADP + H+ + D-xylulose 5-phosphate(2-)  (cytosol)
   Genes: EC2860050_RS20060

Genes: WP_001300603.1, EC2860050_RS21170, WP_000621656.1, EC2860050_RS24900, 1116021.3.2111_2.peg, EC2860050_RS16415, EC2860050_RS11985, 1116021.3.2112_46.peg, WP_001273741.1, 1116021.3.2290_18.peg, WP_000108330.1, EC2860050_RS19495, 1116021.3.120_17.peg, EC2860050_RS18730, EC2860050_RS04405, 1116021.3.741_32.peg, EC2860050_RS24910, WP_001390957.1, WP_000090635.1, WP_000775799.1, EC2860050_RS07615, EC2860050_RS23200, EC2860050_RS06850, WP_001298109.1, WP_001552258.1, EC2860050_RS00290, WP_000551481.1, EC2860050_RS15710, EC2860050_RS12020, WP_001195602.1, WP_001644107.1, EC2860050_RS19230, EC2860050_RS11650, WP_001100786.1, 1116021.3.4517_40.peg, 1116021.3.2712_41.peg, 1116021.3.4_41.peg, WP_000006806.1, 1116021.3.2713_42.peg, 1116021.3.3253_42.peg, EC2860050_RS20060